One subsystem of bin_29_2_acIII (celawson87/reverseEcology), a genome-scale metabolic model of an organism or community that the file does not name: 7 reactions and 7 genes.
The model file names no subsystems; reactions are grouped by the subsystem or pathway that their identifiers have in BiGG, VMH, KEGG or MetaCyc, so a group may be only a fragment of its pathway.

1. Glycerate NAD oxidoreductase, EC 1.1.1.60
   NAD + Glycerate <-> H+ + Tartronate semialdehyde + NADH  (cytosol)
   Genes: bin_29_2_acIII_CDS_2646

2. Glycerate NADP oxidoreductase, EC 1.1.1.60
   Glycerate + NADP <-> NADPH + Tartronate semialdehyde + H+  (cytosol)
   Genes: bin_29_2_acIII_CDS_2646

3. hydrogen-peroxide:hydrogen-peroxide oxidoreductase, EC 1.11.1.21, 1.11.1.6
   2 H2O2 -> 2 H2O + O2  (cytosol)
   Genes: bin_29_2_acIII_CDS_4455

4. 2-Phosphoglycolate phosphohydrolase, EC 3.1.3.18
   H2O + 2-Phosphoglycolate -> Glycolate + H+ + Phosphate  (cytosol)
   Genes: bin_29_2_acIII_CDS_3129

5. 10-Formyltetrahydrofolate amidohydrolase, EC 3.5.1.10
   10-Formyltetrahydrofolate + H2O -> Formate + Tetrahydrofolate + H+  (cytosol)
   Genes: bin_29_2_acIII_CDS_2732

6. Formate:NAD+ oxidoreductase, EC 1.17.1.9, 1.2.1.2
   Formate + NAD -> NADH + CO2  (cytosol)
   Genes: bin_29_2_acIII_CDS_3536 or bin_29_2_acIII_CDS_3537

7. Isocitrate glyoxylate-lyase, EC 4.1.3.1
   Isocitrate <-> Succinate + Glyoxalate  (cytosol)
   Genes: bin_29_2_acIII_CDS_3169

Genes: bin_29_2_acIII_CDS_3536, bin_29_2_acIII_CDS_3537, bin_29_2_acIII_CDS_2646, bin_29_2_acIII_CDS_4455, bin_29_2_acIII_CDS_3129, bin_29_2_acIII_CDS_2732, bin_29_2_acIII_CDS_3169

Subsystem: Glyoxylate and dicarboxylate metabolism